GCA_003697165.2 (dienerlab/2026_strain_course): 8-amino-7-oxononanoate biosynthesis IV
Organism: an organism or community that the file does not name
59 reactions and 11 genes.

1. 6-Carboxyhexanoyl-CoA:L-alanine C-carboxyhexanoyltransferase (decarboxylating), EC 2.3.1.47
   H+ + L-Alanine + Pimeloyl-CoA => CO2 + CoA + 8-Amino-7-oxononanoate  (cytosol)
   Genes: CP033092_2_3084 or CP033092_2_732 or CP033092_2_87
   KEGG R03210; MetaNetX MNXR95854

2. Dodecanoyl-[acyl-carrier protein]:malonyl-CoA C-acyltransferase(decarboxylating, oxoacyl- and enoyl-reducing), EC 2.3.1.85, 2.3.1.86
   H+ + NADH + (2E)-Dodecenoyl-[acp] => NAD + Dodecanoyl-ACP  (cytosol)
   Genes: CP033092_2_2089 or CP033092_2_2184 or CP033092_2_2491 or CP033092_2_3733 or CP033092_2_735
   KEGG R04724; MetaNetX MNXR109080

3. (3R)-3-Hydroxybutanoyl-[acyl-carrier-protein] hydro-lyase, EC 4.2.1.59
   (R)-3-Hydroxybutanoyl-[acyl-carrier protein] => H2O + But-2-enoyl-[acyl-carrier protein]  (cytosol)
   Genes: CP033092_2_2912 or CP033092_2_3589
   KEGG R04428; MetaNetX MNXR94886

4. Butyryl-[acyl-carrier protein]:malonyl-CoA C-acyltransferase(decarboxylating, oxoacyl- and enoyl-reducing), EC 2.3.1.85, 2.3.1.86
   H+ + NADH + But-2-enoyl-[acyl-carrier protein] => NAD + Butyryl-ACP  (cytosol)
   Genes: CP033092_2_2089 or CP033092_2_2184 or CP033092_2_2491 or CP033092_2_3733 or CP033092_2_735
   KEGG R04429; MetaNetX MNXR108883

5. 3-hydroxyacyl-[acyl-carrier-protein] dehydratase (n-C4:0), EC 4.2.1.59
   (R)-3-Hydroxyacyl-[acyl-carrier protein] <=> H2O + But-2-enoyl-[acyl-carrier protein]  (cytosol)
   Genes: CP033092_2_2912 or CP033092_2_3589

6. (3R)-3-Hydroxybutanoyl-[acyl-carrier-protein] hydro-lyase, EC 2.3.1.85, 2.3.1.86
   D-3-Hydroxyhexanoyl-[acp] <=> H2O + (2E)-Hexenoyl-[acp]  (cytosol)
   Genes: CP033092_2_2089 or CP033092_2_2184 or CP033092_2_2912 or CP033092_2_3589 or CP033092_2_3733 or CP033092_2_735
   KEGG R04954; MetaNetX MNXR94887

7. Hexanoyl-[acyl-carrier protein]:malonyl-CoA C-acyltransferase(decarboxylating, oxoacyl- and enoyl-reducing), EC 2.3.1.85, 2.3.1.86
   H+ + NADH + (2E)-Hexenoyl-[acp] => NAD + Hexanoyl-ACP  (cytosol)
   Genes: CP033092_2_2089 or CP033092_2_2184 or CP033092_2_2491 or CP033092_2_3733 or CP033092_2_735
   KEGG R04955; MetaNetX MNXR109246

8. (3R)-3-Hydroxypalmitoyl-[acyl-carrier-protein] hydro-lyase, EC 2.3.1.85, 2.3.1.86
   R-3-hydroxypalmitoyl-acyl-carrierprotein- <=> H2O + (2E)-Hexadecenoyl-[acp]  (cytosol)
   Genes: CP033092_2_2089 or CP033092_2_2184 or CP033092_2_2912 or CP033092_2_3589 or CP033092_2_3733 or CP033092_2_735
   KEGG R04544; MetaNetX MNXR94881

9. Hexadecanoyl-[acyl-carrier protein]:malonyl-CoA C-acyltransferase(decarboxylating, oxoacyl- and enoyl-reducing), EC 2.3.1.85, 2.3.1.86
   H+ + NADH + (2E)-Hexadecenoyl-[acp] => NAD + hexadecanoyl-acp  (cytosol)
   Genes: CP033092_2_2089 or CP033092_2_2184 or CP033092_2_2491 or CP033092_2_3733 or CP033092_2_735
   KEGG R04969; MetaNetX MNXR109258

10. trans hexadecenoyl-[acp] reductase, EC 1.3.1.9
   H+ + NADH + (2E)-Hexadecenoyl-[acp] => NAD + Palmitoyl-ACP  (cytosol)
   Genes: CP033092_2_2491

11. (3R)-3-Hydroxybutanoyl-[acyl-carrier-protein] hydro-lyase, EC 2.3.1.85, 2.3.1.86
   (R)-3-Hydroxyoctanoyl-[acyl-carrier protein] => H2O + (2E)-Octenoyl-[acp]  (cytosol)
   Genes: CP033092_2_2089 or CP033092_2_2184 or CP033092_2_2912 or CP033092_2_3589 or CP033092_2_3733 or CP033092_2_735
   KEGG R04537; MetaNetX MNXR94888

12. Octanoyl-[acyl-carrier protein]:malonyl-CoA C-acyltransferase(decarboxylating, oxoacyl- and enoyl-reducing), EC 2.3.1.85, 2.3.1.86
   H+ + NADH + (2E)-Octenoyl-[acp] => NAD + Octanoyl-ACP  (cytosol)
   Genes: CP033092_2_2089 or CP033092_2_2184 or CP033092_2_2491 or CP033092_2_3733 or CP033092_2_735
   KEGG R04958; MetaNetX MNXR109249

13. (3R)-3-Hydroxypalmitoyl-[acyl-carrier-protein] hydro-lyase, EC 2.3.1.85, 2.3.1.86
   HMA <=> H2O + (2E)-Tetradecenoyl-[acp]  (cytosol)
   Genes: CP033092_2_2089 or CP033092_2_2184 or CP033092_2_2912 or CP033092_2_3589 or CP033092_2_3733 or CP033092_2_735
   KEGG R04568; MetaNetX MNXR94879

14. Tetradecanoyl-[acyl-carrier protein]:malonyl-CoA C-acyltransferase(decarboxylating, oxoacyl- and enoyl-reducing), EC 2.3.1.85, 2.3.1.86
   H+ + NADH + (2E)-Tetradecenoyl-[acp] => NAD + Myristoyl-ACP  (cytosol)
   Genes: CP033092_2_2089 or CP033092_2_2184 or CP033092_2_2491 or CP033092_2_3733 or CP033092_2_735
   KEGG R04966; MetaNetX MNXR109255

15. (3R)-3-Hydroxypalmitoyl-[acyl-carrier-protein]:NADP+ oxidoreductase, EC 2.3.1.85, 2.3.1.86
   NADP + R-3-hydroxypalmitoyl-acyl-carrierprotein- <=> H+ + NADPH + 3-oxohexadecanoyl-acp  (cytosol)
   Genes: CP033092_2_2089 or CP033092_2_2184 or CP033092_2_2790 or CP033092_2_3733 or CP033092_2_735
   KEGG R04543; MetaNetX MNXR94946

16. (3R)-3-Hydroxyhexanoyl-[acyl-carrier-protein]:NADP+ oxidoreductase, EC 2.3.1.85, 2.3.1.86
   NADP + D-3-Hydroxyhexanoyl-[acp] <=> H+ + NADPH + 3-Oxohexanoyl-[acp]  (cytosol)
   Genes: CP033092_2_2089 or CP033092_2_2184 or CP033092_2_2790 or CP033092_2_3733 or CP033092_2_735
   KEGG R04953; MetaNetX MNXR94952

17. (3R)-3-Hydroxydecanoyl-[acyl-carrier-protein]:NADP+ oxidoreductase, EC 2.3.1.85, 2.3.1.86
   H+ + NADPH + 3-oxodecanoyl-acp => NADP + (R)-3-Hydroxydecanoyl-[acyl-carrier protein]  (cytosol)
   Genes: CP033092_2_2089 or CP033092_2_2184 or CP033092_2_2790 or CP033092_2_3733 or CP033092_2_735
   KEGG R04534; MetaNetX MNXR94941

18. (3R)-3-Hydroxybutanoyl-[acyl-carrier-protein] hydro-lyase, EC 2.3.1.85, 2.3.1.86
   (R)-3-Hydroxydecanoyl-[acyl-carrier protein] <=> H2O + (2E)-Decenoyl-[acp]  (cytosol)
   Genes: CP033092_2_2089 or CP033092_2_2184 or CP033092_2_2912 or CP033092_2_3589 or CP033092_2_3733 or CP033092_2_735
   KEGG R04535; MetaNetX MNXR94876

19. Decanoyl-[acyl-carrier protein]:malonyl-CoA C-acyltransferase(decarboxylating, oxoacyl- and enoyl-reducing), EC 2.3.1.85, 2.3.1.86
   H+ + NADH + (2E)-Decenoyl-[acp] => NAD + Decanoyl-ACP  (cytosol)
   Genes: CP033092_2_2089 or CP033092_2_2184 or CP033092_2_2491 or CP033092_2_3733 or CP033092_2_735
   KEGG R04961; MetaNetX MNXR109252

20. (3R)-3-Hydroxybutanoyl-[acyl-carrier protein]:NADP+ oxidoreductase, EC 2.3.1.85, 2.3.1.86
   NADP + (R)-3-Hydroxybutanoyl-[acyl-carrier protein] <=> H+ + NADPH + Acetoacetyl-ACP  (cytosol)
   Genes: CP033092_2_2089 or CP033092_2_2184 or CP033092_2_2790 or CP033092_2_3733 or CP033092_2_735
   KEGG R04533; MetaNetX MNXR94951

21. (3R)-3-Hydroxydodecanoyl-[acyl-carrier-protein]:NADP+ oxidoreductase, EC 2.3.1.85, 2.3.1.86
   NADP + D-3-Hydroxydodecanoyl-[acp] <=> H+ + NADPH + 3-oxododecanoyl-acp  (cytosol)
   Genes: CP033092_2_2089 or CP033092_2_2184 or CP033092_2_2790 or CP033092_2_3733 or CP033092_2_735
   KEGG R04964; MetaNetX MNXR94942

22. (3R)-3-Hydroxyoctanoyl-[acyl-carrier-protein]:NADP+ oxidoreductase, EC 2.3.1.85, 2.3.1.86
   NADP + (R)-3-Hydroxyoctanoyl-[acyl-carrier protein] <=> H+ + NADPH + 3-oxooctanoyl-acp  (cytosol)
   Genes: CP033092_2_2089 or CP033092_2_2184 or CP033092_2_2790 or CP033092_2_3733 or CP033092_2_735
   KEGG R04536; MetaNetX MNXR94953

23. (3R)-3-Hydroxytetradecanoyl-[acyl-carrier-protein]:NADP+ oxidoreductase, EC 2.3.1.85, 2.3.1.86
   NADP + HMA <=> H+ + NADPH + 3-oxotetradecanoyl-acp  (cytosol)
   Genes: CP033092_2_2089 or CP033092_2_2184 or CP033092_2_2790 or CP033092_2_3733 or CP033092_2_735
   KEGG R04566; MetaNetX MNXR94944

24. 4-methyl-3-oxo-hexanoyl-ACP:NADP+ oxidoreductase, EC 1.1.1.100
   H+ + NADPH + 4-methyl-3-oxo-hexanoyl-ACP <=> NADP + 4-methyl-3-hydroxy-hexanoyl-ACP  (cytosol)
   Genes: CP033092_2_2790

25. 6-methyl-3-oxo-octanoyl-ACP:NADP+ oxidoreductase, EC 1.1.1.100
   H+ + NADPH + 6-methyl-3-oxo-octanoyl-ACP <=> NADP + 6-methyl-3-hydroxy-octanoyl-ACP  (cytosol)
   Genes: CP033092_2_2790

26. 8-methyl-3-oxo-decanoyl-ACP:NADP+ oxidoreductase, EC 1.1.1.100
   H+ + NADPH + 8-methyl-3-oxo-decanoyl-ACP <=> NADP + 8-methyl-3-hydroxy-decanoyl-ACP  (cytosol)
   Genes: CP033092_2_2790

27. 10-methyl-3-oxo-dodecanoyl-ACP:NADP+ oxidoreductase, EC 1.1.1.100
   H+ + NADPH + 10-methyl-3-oxo-dodecanoyl-ACP <=> NADP + 10-methyl-3-hydroxy-dodecanoyl-ACP  (cytosol)
   Genes: CP033092_2_2790

28. 12-methyl-3-oxo-tetra-decanoyl-ACP:NADP+ oxidoreductase, EC 1.1.1.100
   H+ + NADPH + 12-methyl-3-oxo-tetra-decanoyl-ACP <=> NADP + 12-methyl-3-hydroxy-tetra-decanoyl-ACP  (cytosol)
   Genes: CP033092_2_2790

29. 14-methyl-3-oxo-hexa-decanoyl-ACP:NADP+ oxidoreductase, EC 1.1.1.100
   H+ + NADPH + 14-methyl-3-oxo-hexa-decanoyl-ACP <=> NADP + 14-methyl-3-hydroxy-hexa-decanoyl-ACP  (cytosol)
   Genes: CP033092_2_2790

30. 5-methyl-3-oxo-hexanoyl-ACP:NADP+ oxidoreductase, EC 1.1.1.100
   H+ + NADPH + 5-methyl-3-oxo-hexanoyl-ACP <=> NADP + 5-methyl-3-hydroxy-hexanoyl-ACP  (cytosol)
   Genes: CP033092_2_2790

31. 7-methyl-3-oxo-octanoyl-ACP:NADP+ oxidoreductase, EC 1.1.1.100
   H+ + NADPH + 7-methyl-3-oxo-octanoyl-ACP <=> NADP + 7-methyl-3-hydroxy-octanoyl-ACP  (cytosol)
   Genes: CP033092_2_2790

32. 9-methyl-3-oxo-decanoyl-ACP:NADP+ oxidoreductase, EC 1.1.1.100
   H+ + NADPH + 9-methyl-3-oxo-decanoyl-ACP <=> NADP + 9-methyl-3-hydroxy-decanoyl-ACP  (cytosol)
   Genes: CP033092_2_2790

33. 11-methyl-3-oxo-dodecanoyl-ACP:NADP+ oxidoreductase, EC 1.1.1.100
   H+ + NADPH + 11-methyl-3-oxo-dodecanoyl-ACP <=> NADP + 11-methyl-3-hydroxy-dodecanoyl-ACP  (cytosol)
   Genes: CP033092_2_2790

34. 13-methyl-3-oxo-tetra-decanoyl-ACP:NADP+ oxidoreductase, EC 1.1.1.100
   H+ + NADPH + 13-methyl-3-oxo-tetra-decanoyl-ACP <=> NADP + 13-methyl-3-hydroxy-tetra-decanoyl-ACP  (cytosol)
   Genes: CP033092_2_2790

35. 15-methyl-3-oxo-hexa-decanoyl-ACP:NADP+ oxidoreductase, EC 1.1.1.100
   H+ + NADPH + 15-methyl-3-oxo-hexa-decanoyl-ACP <=> NADP + 15-methyl-3-hydroxy-hexa-decanoyl-ACP  (cytosol)
   Genes: CP033092_2_2790

36. 4-methyl-3-oxo-pentanoyl-ACP:NADP+ oxidoreductase, EC 1.1.1.100
   H+ + NADPH + 4-methyl-3-oxo-pentanoyl-ACP <=> NADP + 4-methyl-3-hydroxy-pentanoyl-ACP  (cytosol)
   Genes: CP033092_2_2790

37. 6-methyl-3-oxo-heptanoyl-ACP:NADP+ oxidoreductase, EC 1.1.1.100
   H+ + NADPH + 6-methyl-3-oxo-heptanoyl-ACP <=> NADP + 6-methyl-3-hydroxy-heptanoyl-ACP  (cytosol)
   Genes: CP033092_2_2790

38. 8-methyl-3-oxo-nonanoyl-ACP:NADP+ oxidoreductase, EC 1.1.1.100
   H+ + NADPH + 8-methyl-3-oxo-nonanoyl-ACP <=> NADP + 8-methyl-3-hydroxy-nonanoyl-ACP  (cytosol)
   Genes: CP033092_2_2790

39. 10-methyl-3-oxo-undecanoyl-ACP:NADP+ oxidoreductase, EC 1.1.1.100
   H+ + NADPH + 10-methyl-3-oxo-undecanoyl-ACP <=> NADP + 10-methyl-3-hydroxy-undecanoyl-ACP  (cytosol)
   Genes: CP033092_2_2790

40. 12-methyl-3-oxo-tridecanoyl-ACP:NADP+ oxidoreductase, EC 1.1.1.100
   H+ + NADPH + 12-methyl-3-oxo-tridecanoyl-ACP <=> NADP + 12-methyl-3-hydroxy-tridecanoyl-ACP  (cytosol)
   Genes: CP033092_2_2790

41. 14-methyl-3-oxo-pentadecanoyl-ACP:NADP+ oxidoreductase, EC 1.1.1.100
   H+ + NADPH + 14-methyl-3-oxo-pentadecanoyl-ACP <=> NADP + 14-methyl-3-hydroxy-pentadecanoyl-ACP  (cytosol)
   Genes: CP033092_2_2790

42. 3-Hydroxyoctodecanoyl-ACP:NADP+ oxidoreductase, EC 1.1.1.100
   H+ + NADPH + 3-Oxooctodecanoyl-ACP <=> NADP + 3-Hydroxyoctodecanoyl-ACP  (cytosol)
   Genes: CP033092_2_2790

43. acyl-[acyl-carrier-protein]:NAD+ oxidoreductase, EC 1.3.1.9
   H+ + NADH + trans-2,3-Dehydroacyl-[acyl-carrier protein] => NAD + Acyl-[acyl-carrier protein]  (cytosol)
   Genes: CP033092_2_2491
   KEGG R01403; MetaNetX MNXR106970

44. (3R)-3-Hydroxypalmitoyl-[acyl-carrier protein] hydro-lyase, EC 4.2.1.59
   R-3-hydroxypalmitoyl-acyl-carrierprotein- <=> H2O + 2-Hexadecenoyl-[acyl-carrier protein]  (cytosol)
   Genes: CP033092_2_2912 or CP033092_2_3589

45. rxn07579, EC 1.3.1.9
   H+ + NADH + (2E)-Octadecenoyl-[acp] => NAD + Stearoyl-[acyl-carrier protein]  (cytosol)
   Genes: CP033092_2_2491
   KEGG R07765; MetaNetX MNXR111353

46. 3-oxoacyl-[acyl-carrier-protein] reductase (n-C12:1), EC 1.1.1.100
   H+ + NADPH + 3-oxo-cis-dodec-5-enoyl-[acyl-carrier protein] <=> NADP + (R)-3-hydroxy-cis-dodec-5-enoyl-[acyl-carrier protein]  (cytosol)
   Genes: CP033092_2_2790

47. 3-hydroxyacyl-[acyl-carrier-protein] dehydratase (n-C12:1), EC 4.2.1.59
   (R)-3-hydroxy-cis-dodec-5-enoyl-[acyl-carrier protein] => H2O + trans-3-cis-5-dodecenoyl-[acyl-carrier protein]  (cytosol)
   Genes: CP033092_2_2912 or CP033092_2_3589

48. enoyl-[acyl-carrier-protein] reductase (NADH) (n-C12:1), EC 1.3.1.9
   H+ + NADH + trans-3-cis-5-dodecenoyl-[acyl-carrier protein] <=> NAD + cis-dodec-5-enoyl-[acyl-carrier protein]  (cytosol)
   Genes: CP033092_2_2491

49. 3-oxoacyl-[acyl-carrier-protein] reductase (n-C14:1), EC 1.1.1.100
   H+ + NADPH + 3-oxo-cis-myristol-7-eoyl-[acyl-carrier protein] <=> NADP + (R)-3-hydroxy-cis-myristol-7-eoyl-[acyl-carrier protein]  (cytosol)
   Genes: CP033092_2_2790

50. 3-hydroxyacyl-[acyl-carrier-protein] dehydratase (n-C14:1), EC 4.2.1.59
   (R)-3-hydroxy-cis-myristol-7-eoyl-[acyl-carrier protein] => H2O + trans-3-cis-7-myristoleoyl-[acyl-carrier protein]  (cytosol)
   Genes: CP033092_2_2912 or CP033092_2_3589

51. enoyl-[acyl-carrier-protein] reductase (NADH) (n-C14:1), EC 1.3.1.9
   H+ + NADH + trans-3-cis-7-myristoleoyl-[acyl-carrier protein] <=> NAD + Tetradecenoyl-ACP  (cytosol)
   Genes: CP033092_2_2491

52. 3-oxoacyl-[acyl-carrier-protein] reductase (n-C16:1), EC 1.1.1.100
   H+ + NADPH + 3-oxo-cis-palm-9-eoyl-[acyl-carrier protein] <=> NADP + (R)-3-hydroxy-cis-palm-9-eoyl-[acyl-carrier protein]  (cytosol)
   Genes: CP033092_2_2790

53. 3-hydroxyacyl-[acyl-carrier-protein] dehydratase (n-C16:1), EC 4.2.1.59
   (R)-3-hydroxy-cis-palm-9-eoyl-[acyl-carrier protein] => H2O + trans-3-cis-9-palmitoleoyl-[acyl-carrier protein]  (cytosol)
   Genes: CP033092_2_2912 or CP033092_2_3589

54. enoyl-[acyl-carrier-protein] reductase (NADH) (n-C16:1), EC 1.3.1.9
   H+ + NADH + trans-3-cis-9-palmitoleoyl-[acyl-carrier protein] <=> NAD + Hexadecenoyl-ACP  (cytosol)
   Genes: CP033092_2_2491

55. 3-oxoacyl-[acyl-carrier-protein] reductase (n-C18:0), EC 1.1.1.100
   H+ + NADPH + 3-Oxooctadecanoyl-[acyl-carrier protein] <=> NADP + R-3-Hydroxyoctadecanoyl-acyl-carrierprotein-  (cytosol)
   Genes: CP033092_2_2790

56. 3-hydroxyacyl-[acyl-carrier-protein] dehydratase (n-C18:0), EC 4.2.1.59
   R-3-Hydroxyoctadecanoyl-acyl-carrierprotein- => H2O + trans-octadec-2-enoyl-[acyl-carrier protein]  (cytosol)
   Genes: CP033092_2_2912 or CP033092_2_3589
   KEGG R07764; MetaNetX MNXR94883

57. 3-oxoacyl-[acyl-carrier-protein] reductase (n-C18:1), EC 1.1.1.100
   H+ + NADPH + 3-oxo-cis-vacc-11-enoyl-[acyl-carrier protein] <=> NADP + (R)-3-hydroxy-cis-vacc-11-enoyl-[acyl-carrier protein]  (cytosol)
   Genes: CP033092_2_2790

58. 3-hydroxyacyl-[acyl-carrier-protein] dehydratase (n-C18:1), EC 4.2.1.59
   (R)-3-hydroxy-cis-vacc-11-enoyl-[acyl-carrier protein] => H2O + trans-3-cis-11-vacceoyl-[acyl-carrier protein]  (cytosol)
   Genes: CP033092_2_2912 or CP033092_2_3589

59. enoyl-[acyl-carrier-protein] reductase (NADH) (n-C18:1), EC 1.3.1.9
   H+ + NADH + trans-3-cis-11-vacceoyl-[acyl-carrier protein] <=> NAD + Octadecenoyl-ACP  (cytosol)
   Genes: CP033092_2_2491

Genes: CP033092_2_3084, CP033092_2_732, CP033092_2_87, CP033092_2_2089, CP033092_2_2184, CP033092_2_2491, CP033092_2_3733, CP033092_2_735, CP033092_2_2912, CP033092_2_3589, CP033092_2_2790